One subsystem of No description (dengxiao01/model_contorl), a genome-scale metabolic model of Ralstonia pseudosolanacearum GMI1000: 11 reactions and 10 genes.
The model file names no subsystems; reactions are grouped by the subsystem or pathway that their identifiers have in BiGG, VMH, KEGG or MetaCyc, so a group may be only a fragment of its pathway.

1. mnxr100288, EC 5.1.1.3
   D-glutamate <-> L-glutamate  (generic compartment 1)
   Genes: murI;RSc1956;RS03530
   Rhea 12813, 12814; KEGG R00260; MetaNetX MNXR100288

2. mnxr144996, EC 2.6.1.16
   alpha-D-glucosamine 6-phosphate + L-glutamate <-> beta-D-fructose 6-phosphate + L-glutamine  (generic compartment 1)
   Genes: glmS;RSc0178;RS00609
   Rhea 13237, 13238; KEGG R00768; MetaNetX MNXR144996

3. mnxr151539, EC 5.1.3.14
   UDP-N-acetyl-alpha-D-mannosamine <-> UDP-N-acetyl-alpha-D-glucosamine  (generic compartment 1)
   Genes: epsC;RSp1017;RS02355
   Rhea 17213, 17214; KEGG R00420; MetaNetX MNXR151539

4. mnxr106519, EC 2.7.7.23
   UTP + N-acetyl-alpha-D-glucosamine 1-phosphate + H(+) <-> UDP-N-acetyl-alpha-D-glucosamine + diphosphate  (generic compartment 1)
   Genes: glmU;RSc0177;RS01048
   Rhea 13509, 13510; KEGG R00416; MetaNetX MNXR106519

5. mnxr146653, EC 2.5.1.7
   UDP-N-acetyl-alpha-D-glucosamine + phosphoenolpyruvate <-> UDP-N-acetyl-3-O-(1-carboxyvinyl)-alpha-D-glucosamine + phosphate  (generic compartment 1)
   Genes: murA;RSc2953;RS04753
   Rhea 18681, 18682; KEGG R00660; MetaNetX MNXR146653

6. mnxr152004, EC 1.1.1.158, 1.3.1.98
   UDP-N-acetyl-alpha-D-muramate + NADP(+) <-> H(+) + UDP-N-acetyl-3-O-(1-carboxyvinyl)-alpha-D-glucosamine + NADPH  (generic compartment 1)
   Genes: murB;RSc2550;RS00729
   Rhea 12248, 12249; KEGG R03192; MetaNetX MNXR152004

7. mnxr152000, EC 6.3.2.8
   L-alanine + UDP-N-acetyl-alpha-D-muramate + ATP <-> H(+) + ADP + UDP-N-acetyl-alpha-D-muramoyl-L-alanine + phosphate  (generic compartment 1)
   Genes: murC;RSc2843;RS00262
   Rhea 23372, 23373; KEGG R03193; MetaNetX MNXR152000

8. mnxr188639, EC 5.4.2.10
   alpha-D-glucosamine 6-phosphate <-> alpha-D-glucosamine 1-phosphate  (generic compartment 1)
   Genes: glmM;RSc1528;RS03776
   Rhea 23424, 23425; KEGG R02060; MetaNetX MNXR188639

9. mnxr109490, EC 2.3.1.157, 2.3.1.4
   acetyl-CoA + alpha-D-glucosamine 1-phosphate <-> N-acetyl-alpha-D-glucosamine 1-phosphate + H(+) + CoA  (generic compartment 1)
   Genes: glmU;RSc0177;RS01048
   Rhea 13725, 13726; KEGG R05332; MetaNetX MNXR109490

10. mnxr190644, EC 6.3.2.4
   D-alanyl-D-alanine + H(+) + ADP + phosphate <-> 2 D-alanine + ATP  (generic compartment 1)
   Genes: ddl;ddlB;RSc2842;RS00263
   Rhea 11224, 11225; KEGG R01150; MetaNetX MNXR190644

11. mnxr97968, EC 4.3.1.7
   ethanolamine <-> NH4(+) + acetaldehyde  (generic compartment 1)
   Genes: eutC;RSc3126;RS00477
   Rhea 15313, 15314; KEGG R00749; MetaNetX MNXR97968

Genes: murI;RSc1956;RS03530, glmU;RSc0177;RS01048, glmS;RSc0178;RS00609, murA;RSc2953;RS04753, epsC;RSp1017;RS02355, murC;RSc2843;RS00262, murB;RSc2550;RS00729, glmM;RSc1528;RS03776, ddl;ddlB;RSc2842;RS00263, eutC;RSc3126;RS00477

Subsystem: Cell Envelope Biosynthesis